Lactobacillus rhamnosus L35 (Tjmoutinho/Lactobacillus): Folate biosynthesis
Organism: Lacticaseibacillus rhamnosus
4 reactions and 2 genes.
The model file names no subsystems; reactions are grouped by the subsystem or pathway that their identifiers have in BiGG, VMH, KEGG or MetaCyc, so a group may be only a fragment of its pathway.

- NADH + H+ + Dihydrobiopterin <=> NAD + Tetrahydrobiopterin in the cytosol. 5,6,7,8-tetrahydrobiopterin:NAD+ oxidoreductase (EC 1.5.1.34, 1.6.99.7), encoded by 1390383_._3_._peg_._1038.
- NADPH + H+ + Dihydrobiopterin <=> NADP + Tetrahydrobiopterin in the cytosol. 5,6,7,8-tetrahydrobiopterin:NADP+ oxidoreductase (EC 1.5.1.34), encoded by 1390383_._3_._peg_._1038.
- ATP + L-Glutamate + Dihydropteroate => ADP + Phosphate + H+ + Dihydrofolate in the cytosol. 7,8-dihydropteroate:L-glutamate ligase (ADP-forming) (EC 6.3.2.12, 6.3.2.17), encoded by 1390383_._3_._peg_._1207 and 1390383_._3_._peg_._1207.
- ATP + L-Glutamate + Tetrahydrofolate => ADP + Phosphate + H+ + THF-L-glutamate in the cytosol. Tetrahydrofolate:L-glutamate gamma-ligase (ADP-forming) (EC 6.3.2.17), encoded by 1390383_._3_._peg_._1207 and 1390383_._3_._peg_._1207.

Genes: 1390383_._3_._peg_._1038, 1390383_._3_._peg_._1207